One subsystem of Oscillatoria-nigro-viridis (paromita98/RECONSTRUCTION-OF-GENOME-SCALE-METABOLIC-MODEL), a genome-scale metabolic model of an organism or community that the file does not name: 6 reactions and 1 gene.

reaction | equation | compartment | EC | gene rule | PMID
4-Coumarate:CoA ligase (AMP-forming) | ATP + CoA + 4-Coumarate => PPi + H+ + AMP + 4-Coumaroyl-CoA | cytosol | 6.2.1.12 | NC_019729_1_6432846_6430240 | -
Caffeate:CoA ligase (AMP-forming) | ATP + CoA + Caffeate => PPi + H+ + AMP + Caffeoyl-CoA | cytosol | 6.2.1.12 | NC_019729_1_6432846_6430240 | -
Ferulate:CoA ligase (AMP-forming) | ATP + CoA + Ferulate => PPi + H+ + AMP + Feruloyl-CoA | cytosol | 6.2.1.12 | NC_019729_1_6432846_6430240 | -
Sinapate:CoA ligase (AMP-forming) | ATP + CoA + Sinapate => PPi + H+ + AMP + Sinapoyl-CoA | cytosol | 6.2.1.12 | NC_019729_1_6432846_6430240 | -
trans-Cinnamate:CoA ligase (AMP-forming) | ATP + CoA + (E)-Cinnamate => PPi + H+ + AMP + Cinnamoyl-CoA | cytosol | 6.2.1.12 | NC_019729_1_6432846_6430240 | -
4-coumarate:CoA ligase (AMP-forming) | ATP + CoA + 5-Hydroxyferulate => PPi + AMP + 5-Hydroxyferuloyl-CoA | cytosol | 6.2.1.12 | NC_019729_1_6432846_6430240 | -

Subsystem: flavonoid biosynthesis